Citric acid cycle in Helicobacter pylori GAM83T
Subsystem of AGORA2 Helicobacter pylori GAM83T, a genome-scale metabolic model of Helicobacter pylori GAM83T, version 2.01. It holds 15 reactions and 18 genes.
Reactions are grouped by the subsystem they have in other AGORA2 strains.

1. aconitase (half-reaction A, Citrate hydro-lyase), EC 4.2.1.3
   Citrate <-> cis-Aconitate + H2O  (cytoplasm)
   Genes: HMPREF1428_RS09670

2. aconitase (half-reaction B, Isocitrate hydro-lyase), EC 4.2.1.3
   cis-Aconitate + H2O <-> Isocitrate  (cytoplasm)
   Genes: HMPREF1428_RS09670

3. Isocitrate Dehydrogenase (NADP), EC 1.1.1.42
   Isocitrate + NADP+ -> 2-Oxoglutarate + CO2 + NADPH  (cytoplasm)
   Genes: 1159056.3.1282_7.peg

4. 2-oxoglutarate synthase (rev), EC 1.2.7.3
   CO2 + Reduced ferredoxin + Succinyl-CoA <-> 2-Oxoglutarate + CoA + Oxidized ferredoxin + H+  (cytoplasm)
   Genes: 1159056.3.891_16.peg or 1159056.3.892_14.peg or 1159056.3.893_15.peg or 1159056.3.894_17.peg

5. Oxaloacetate synthase, reversible, EC 2.3.3.1, 2.3.3.3, 4.1.3.7
   Citrate + CoA + H+ <-> Acetyl-CoA + H2O + Oxaloacetate  (cytoplasm)
   Genes: 1159056.3.1281.peg

6. (S)-Malate:FAD oxidoreductase, EC 1.1.5.4
   FAD + L-malate <-> FADH2 + Oxaloacetate  (cytoplasm)
   Genes: HMPREF1428_RS05630 or WP_001965000.1

7. ITP oxaloacetate carboxy lyase adding ITP phosphoenolpyruvate forming, irreversible
   ITP(3-) + Oxaloacetate -> CO2 + IDP(3-) + Phosphoenolpyruvate  (cytoplasm)
   Genes: WP_001965348.1 or HMPREF1428_RS04235

8. succinate dehyrdogenase, EC 1.3.99.1
   FADH2 + Ubiquinone-8 <-> FAD + Ubiquinol-8  (cytoplasm)
   Genes: HMPREF1428_RS06120 and HMPREF1428_RS06115

9. fumarate reductase, EC 1.3.99.1
   Fumarate + Menaquinol 8 -> Menaquinone 8 + Succinate  (cytoplasm)
   Genes: 1159056.3.1453_22.peg or 1159056.3.1454_25.peg

10. Malate dehydrogenase (menaquinone 8 as acceptor), EC 1.1.5.4
   L-malate + Menaquinone 8 -> Menaquinol 8 + Oxaloacetate  (cytoplasm)
   Genes: 1159056.3.1344_40.peg

11. succinate dehydrogenase, EC 1.3.5.2
   FAD + Succinate <-> FADH2 + Fumarate  (cytoplasm)
   Genes: (HMPREF1428_RS06120 and HMPREF1428_RS06115 and unknown gene) or WP_001965133.1

12. fumarate reductase, EC 1.3.99.1
   2-Demethylmenaquinol 8 + Fumarate -> 2-Demethylmenaquinone 8 + Succinate  (cytoplasm)
   Genes: 1159056.3.1453_22.peg or 1159056.3.1454_25.peg

13. fumarate reductase, EC 1.3.99.1
   Fumarate + Ubiquinol-8 -> Ubiquinone-8 + Succinate  (cytoplasm)

14. Fumarase, EC 4.2.1.2
   Fumarate + H2O <-> L-malate  (cytoplasm)
   Genes: 1159056.3.169_36.peg

15. Malate dehydrogenase (ubiquinone 8 as acceptor), EC 1.1.5.4
   L-malate + Ubiquinone-8 -> Oxaloacetate + Ubiquinol-8  (cytoplasm)
   Genes: 1159056.3.1344_40.peg

Genes: HMPREF1428_RS09670, 1159056.3.1453_22.peg, 1159056.3.1454_25.peg, 1159056.3.169_36.peg, 1159056.3.1282_7.peg, HMPREF1428_RS05630, WP_001965000.1, 1159056.3.1344_40.peg, WP_001965348.1, HMPREF1428_RS04235, 1159056.3.1281.peg, 1159056.3.891_16.peg, 1159056.3.892_14.peg, 1159056.3.893_15.peg, 1159056.3.894_17.peg, HMPREF1428_RS06120, HMPREF1428_RS06115, WP_001965133.1